# Biosynthesis of secondary metabolites - Actinoplanes friuliensis (part 1 of 3)
KEGG pathway afs01110
Organism: Actinoplanes friuliensis (Prokaryotes > Bacteria > Actinomycetota > Actinoplanes)
Projected from a reference pathway through KEGG orthologs, so not all of it need apply to this organism.
Class: Pathway map

[Valine/isoleucine biosynthesis, pyruvate => valine / 2-oxobutanoate => isoleucine (module M00019, complete in this genome)]
(1) Pyruvate <=> (S)-2-Acetolactate. (S)-2-Acetolactate + CO2 <=> 2 Pyruvate (R00226, EC 2.2.1.6). Catalysed by acetolactate synthase I/II/III large subunit: AFR_15705, AFR_36895; acetolactate synthase I/III small subunit: ilvH (AFR_36890).
(2) (S)-2-Acetolactate <=> 3-Hydroxy-3-methyl-2-oxobutanoic acid (R05071, EC 1.1.1.86). Catalysed by ketol-acid reductoisomerase: AFR_36885.
(3) 3-Hydroxy-3-methyl-2-oxobutanoic acid <=> (R)-2,3-Dihydroxy-3-methylbutanoate. (R)-2,3-Dihydroxy-3-methylbutanoate + NADP+ <=> 3-Hydroxy-3-methyl-2-oxobutanoic acid + NADPH + H+ (R04440, EC 1.1.1.86). Catalysed by ketol-acid reductoisomerase: AFR_36885.
* Alternative to steps 2-3: (S)-2-Acetolactate => (R)-2,3-Dihydroxy-3-methylbutanoate. (R)-2,3-Dihydroxy-3-methylbutanoate + NADP+ <=> (S)-2-Acetolactate + NADPH + H+ (R04439, EC 1.1.1.86). Catalysed by ketol-acid reductoisomerase: AFR_36885.
(4) (R)-2,3-Dihydroxy-3-methylbutanoate <=> 3-Methyl-2-oxobutanoic acid. (R)-2,3-Dihydroxy-3-methylbutanoate <=> 3-Methyl-2-oxobutanoic acid + H2O (R04441, EC 4.2.1.9). Catalysed by dihydroxy-acid dehydratase: AFR_36905.
(5) 3-Methyl-2-oxobutanoic acid <=> L-Valine. L-Valine + 2-Oxoglutarate <=> 3-Methyl-2-oxobutanoic acid + L-Glutamate (R01214, EC 2.6.1.42). Catalysed by branched-chain amino acid aminotransferase: AFR_29675, AFR_36855.
(6) New starting compound: 2-Oxobutanoate <=> (S)-2-Aceto-2-hydroxybutanoate. Pyruvate + 2-Oxobutanoate <=> (S)-2-Aceto-2-hydroxybutanoate + CO2 (R08648, EC 2.2.1.6). Catalysed by acetolactate synthase I/II/III large subunit: AFR_15705, AFR_36895; acetolactate synthase I/III small subunit: ilvH.
(7) (S)-2-Aceto-2-hydroxybutanoate <=> (R)-3-Hydroxy-3-methyl-2-oxopentanoate (R05069, EC 1.1.1.86). Catalysed by ketol-acid reductoisomerase: AFR_36885.
(8) (R)-3-Hydroxy-3-methyl-2-oxopentanoate <=> (R)-2,3-Dihydroxy-3-methylpentanoate. (R)-2,3-Dihydroxy-3-methylpentanoate + NADP+ <=> (R)-3-Hydroxy-3-methyl-2-oxopentanoate + NADPH + H+ (R05068, EC 1.1.1.86). Catalysed by ketol-acid reductoisomerase: AFR_36885.
(9) (R)-2,3-Dihydroxy-3-methylpentanoate <=> (S)-3-Methyl-2-oxopentanoic acid. (R)-2,3-Dihydroxy-3-methylpentanoate <=> (S)-3-Methyl-2-oxopentanoic acid + H2O (R05070, EC 4.2.1.9). Catalysed by dihydroxy-acid dehydratase: AFR_36905.
(10) (S)-3-Methyl-2-oxopentanoic acid <=> L-Isoleucine. L-Isoleucine + 2-Oxoglutarate <=> (S)-3-Methyl-2-oxopentanoic acid + L-Glutamate (R02199, EC 2.6.1.42). Catalysed by branched-chain amino acid aminotransferase: AFR_29675, AFR_36855.

[Histidine biosynthesis, PRPP => histidine (module M00026, complete in this genome)]
(1) 5-Phospho-alpha-D-ribose 1-diphosphate <=> 1-(5-Phospho-D-ribosyl)-ATP. 1-(5-Phospho-D-ribosyl)-ATP + Diphosphate <=> ATP + 5-Phospho-alpha-D-ribose 1-diphosphate (R01071, EC 2.4.2.17). Catalysed by ATP phosphoribosyltransferase: hisG (AFR_30475).
(2) 1-(5-Phospho-D-ribosyl)-ATP <=> Phosphoribosyl-AMP. 1-(5-Phospho-D-ribosyl)-ATP + H2O <=> Phosphoribosyl-AMP + Diphosphate (R04035, EC 3.6.1.31). Catalysed by phosphoribosyl-ATP pyrophosphohydrolase: hisE (AFR_30480).
(3) Phosphoribosyl-AMP <=> 5-(5-Phospho-D-ribosylaminoformimino)-1-(5-phosphoribosyl)-imidazole-4-carboxamide. Phosphoribosyl-AMP + H2O <=> 5-(5-Phospho-D-ribosylaminoformimino)-1-(5-phosphoribosyl)-imidazole-4-carboxamide (R04037, EC 3.5.4.19). Catalysed by phosphoribosyl-AMP cyclohydrolase: AFR_10285.
(4) 5-(5-Phospho-D-ribosylaminoformimino)-1-(5-phosphoribosyl)-imidazole-4-carboxamide <=> N-(5'-Phospho-D-1'-ribulosylformimino)-5-amino-1-(5''-phospho-D-ribosyl)-4-imidazolecarboxamide (R04640, EC 5.3.1.16). Catalysed by phosphoribosyl isomerase A: AFR_10135.
(5) N-(5'-Phospho-D-1'-ribulosylformimino)-5-amino-1-(5''-phospho-D-ribosyl)-4-imidazolecarboxamide <=> D-erythro-1-(Imidazol-4-yl)glycerol 3-phosphate. N-(5'-Phospho-D-1'-ribulosylformimino)-5-amino-1-(5''-phospho-D-ribosyl)-4-imidazolecarboxamide + L-Glutamine <=> D-erythro-1-(Imidazol-4-yl)glycerol 3-phosphate + 1-(5'-Phosphoribosyl)-5-amino-4-imidazolecarboxamide + L-Glutamate (R04558, EC 4.3.2.10). Catalysed by imidazole glycerol-phosphate synthase subunit HisF: AFR_10155; imidazole glycerol-phosphate synthase subunit HisH: hisH (AFR_10125).
(6) D-erythro-1-(Imidazol-4-yl)glycerol 3-phosphate <=> 3-(Imidazol-4-yl)-2-oxopropyl phosphate. D-erythro-1-(Imidazol-4-yl)glycerol 3-phosphate <=> 3-(Imidazol-4-yl)-2-oxopropyl phosphate + H2O (R03457, EC 4.2.1.19). Catalysed by imidazoleglycerol-phosphate dehydratase: hisB (AFR_10115).
(7) 3-(Imidazol-4-yl)-2-oxopropyl phosphate <=> L-Histidinol phosphate. L-Histidinol phosphate + 2-Oxoglutarate <=> 3-(Imidazol-4-yl)-2-oxopropyl phosphate + L-Glutamate (R03243, EC 2.6.1.9). Catalysed by histidinol-phosphate aminotransferase: AFR_07360, AFR_08260, AFR_10110, AFR_41165.
(8) L-Histidinol phosphate <=> L-Histidinol. L-Histidinol phosphate + H2O <=> L-Histidinol + Orthophosphate (R03013, EC 3.1.3.15). Catalysed by histidinol-phosphatase (PHP family): AFR_23070; histidinol-phosphatase: AFR_26270, AFR_38150.
(9) L-Histidinol <=> L-Histidinal. L-Histidinol + NAD+ <=> L-Histidinal + NADH + H+ (R03012, EC 1.1.1.23). Catalysed by histidinol dehydrogenase: hisD (AFR_10105).
(10) L-Histidinal <=> L-Histidine. L-Histidinal + H2O + NAD+ <=> L-Histidine + NADH + H+ (R01163, EC 1.1.1.23). Catalysed by histidinol dehydrogenase: hisD.

[Heme biosynthesis, plants and bacteria, glutamate => heme (module M00121, complete in this genome)]
(1) L-Glutamate <=> L-Glutamyl-tRNA(Glu). tRNA(Glu) + L-Glutamate + ATP <=> L-Glutamyl-tRNA(Glu) + Diphosphate + AMP (R05578, EC 6.1.1.17). Catalysed by glutamyl-tRNA synthetase: gltX (AFR_08735).
(2) L-Glutamyl-tRNA(Glu) <=> (S)-4-Amino-5-oxopentanoate. L-Glutamyl-tRNA(Glu) + NADPH + H+ <=> (S)-4-Amino-5-oxopentanoate + tRNA(Glu) + NADP+ (R04109, EC 1.2.1.70). Catalysed by glutamyl-tRNA reductase: hemA (AFR_40180).
(3) (S)-4-Amino-5-oxopentanoate <=> 5-Aminolevulinate. 5-Aminolevulinate <=> (S)-4-Amino-5-oxopentanoate (R02272, EC 5.4.3.8). Catalysed by glutamate-1-semialdehyde 2,1-aminomutase: AFR_01320, AFR_17690.
(4) 5-Aminolevulinate <=> Porphobilinogen. 2 5-Aminolevulinate <=> Porphobilinogen + 2 H2O (R00036, EC 4.2.1.24). Catalysed by porphobilinogen synthase: AFR_40165.
(5) Porphobilinogen <=> Hydroxymethylbilane. 4 Porphobilinogen + H2O <=> Hydroxymethylbilane + 4 Ammonia (R00084, EC 2.5.1.61). Catalysed by hydroxymethylbilane synthase: AFR_40175.
(6) Hydroxymethylbilane <=> Uroporphyrinogen III. Hydroxymethylbilane <=> Uroporphyrinogen III + H2O (R03165, EC 4.2.1.75). Catalysed by uroporphyrinogen-III synthase: AFR_04780, AFR_18665; uroporphyrinogen III methyltransferase / synthase: AFR_40170.
(7) Uroporphyrinogen III <=> Coproporphyrinogen III. Uroporphyrinogen III <=> Coproporphyrinogen III + 4 CO2 (R03197, EC 4.1.1.37). Catalysed by uroporphyrinogen decarboxylase: AFR_35175.
(8) Coproporphyrinogen III <=> Protoporphyrinogen IX. Coproporphyrinogen III + 2 S-Adenosyl-L-methionine <=> Protoporphyrinogen IX + 2 CO2 + 2 L-Methionine + 2 5'-Deoxyadenosine (R06895, EC 1.3.98.3). Catalysed by oxygen-independent coproporphyrinogen III oxidase: AFR_03635.
(9) Protoporphyrinogen IX <=> Protoporphyrin. Protoporphyrinogen IX + 3 Oxygen <=> Protoporphyrin + 3 Hydrogen peroxide (R03222, EC 1.3.3.4). Catalysed by protoporphyrinogen/coproporphyrinogen III oxidase: AFR_35170.
(10) Protoporphyrin <=> Heme. Protoporphyrin + Fe2+ <=> Heme + 2 H+ (R00310, EC 4.98.1.1). Catalysed by protoporphyrin/coproporphyrin ferrochelatase: hemH (AFR_11055).

[C5 isoprenoid biosynthesis, non-mevalonate pathway (module M00096, complete in this genome)]
(1) D-Glyceraldehyde 3-phosphate + Pyruvate <=> 1-Deoxy-D-xylulose 5-phosphate. Pyruvate + D-Glyceraldehyde 3-phosphate <=> 1-Deoxy-D-xylulose 5-phosphate + CO2 (R05636, EC 2.2.1.7). Catalysed by 1-deoxy-D-xylulose-5-phosphate synthase: AFR_14335, AFR_35250.
(2) 1-Deoxy-D-xylulose 5-phosphate <=> 2-C-Methyl-D-erythritol 4-phosphate. 2-C-Methyl-D-erythritol 4-phosphate + NADP+ <=> 1-Deoxy-D-xylulose 5-phosphate + NADPH + H+ (R05688, EC 1.1.1.267). Catalysed by 1-deoxy-D-xylulose-5-phosphate reductoisomerase: AFR_36150.
(3) 2-C-Methyl-D-erythritol 4-phosphate <=> 4-(Cytidine 5'-diphospho)-2-C-methyl-D-erythritol. 2-C-Methyl-D-erythritol 4-phosphate + CTP <=> 4-(Cytidine 5'-diphospho)-2-C-methyl-D-erythritol + Diphosphate (R05633, EC 2.7.7.60). Catalysed by 2-C-methyl-D-erythritol 4-phosphate cytidylyltransferase: AFR_41275.
(4) 4-(Cytidine 5'-diphospho)-2-C-methyl-D-erythritol <=> 2-Phospho-4-(cytidine 5'-diphospho)-2-C-methyl-D-erythritol. 4-(Cytidine 5'-diphospho)-2-C-methyl-D-erythritol + ATP <=> 2-Phospho-4-(cytidine 5'-diphospho)-2-C-methyl-D-erythritol + ADP (R05634, EC 2.7.1.148). Catalysed by 4-diphosphocytidyl-2-C-methyl-D-erythritol kinase: AFR_39790.
(5) 2-Phospho-4-(cytidine 5'-diphospho)-2-C-methyl-D-erythritol <=> 2-C-Methyl-D-erythritol 2,4-cyclodiphosphate. 2-Phospho-4-(cytidine 5'-diphospho)-2-C-methyl-D-erythritol <=> 2-C-Methyl-D-erythritol 2,4-cyclodiphosphate + CMP (R05637, EC 4.6.1.12). Catalysed by 2-C-methyl-D-erythritol 2,4-cyclodiphosphate synthase: AFR_41270.
(6) 2-C-Methyl-D-erythritol 2,4-cyclodiphosphate <=> 1-Hydroxy-2-methyl-2-butenyl 4-diphosphate. 2-C-Methyl-D-erythritol 2,4-cyclodiphosphate + 2 Reduced ferredoxin <=> 1-Hydroxy-2-methyl-2-butenyl 4-diphosphate + H2O + 2 Oxidized ferredoxin (R08689, EC 1.17.7.1). Catalysed by (E)-4-hydroxy-3-methylbut-2-enyl-diphosphate synthase: ispG (AFR_36140). Alternatively: 1-Hydroxy-2-methyl-2-butenyl 4-diphosphate + H2O + Oxidized flavodoxin <=> 2-C-Methyl-D-erythritol 2,4-cyclodiphosphate + Reduced flavodoxin (R10859, EC 1.17.7.3). Catalysed by (E)-4-hydroxy-3-methylbut-2-enyl-diphosphate synthase: ispG.
(7) 1-Hydroxy-2-methyl-2-butenyl 4-diphosphate <=> Isopentenyl diphosphate. 1-Hydroxy-2-methyl-2-butenyl 4-diphosphate + 2 Reduced ferredoxin + 2 H+ <=> Isopentenyl diphosphate + 2 Oxidized ferredoxin + H2O (R05884, EC 1.17.7.4). Catalysed by 4-hydroxy-3-methylbut-2-en-1-yl diphosphate reductase: ispH (AFR_39195).
(8) Isopentenyl diphosphate <=> Dimethylallyl diphosphate (R01123, EC 5.3.3.2). Catalysed by isopentenyl-diphosphate Delta-isomerase: AFR_00880.

[Siroheme biosynthesis, glutamyl-tRNA => siroheme (module M00846, complete in this genome)]
(1) L-Glutamyl-tRNA(Glu) <=> (S)-4-Amino-5-oxopentanoate. Reaction R04109 (hemA), as in step 2 of module M00121.
(2) (S)-4-Amino-5-oxopentanoate <=> 5-Aminolevulinate. Reaction R02272 (AFR_01320, AFR_17690), as in step 3 of module M00121.
(3) 5-Aminolevulinate <=> Porphobilinogen. Reaction R00036 (AFR_40165), as in step 4 of module M00121.
(4) Porphobilinogen <=> Hydroxymethylbilane. Reaction R00084 (AFR_40175), as in step 5 of module M00121.
(5) Hydroxymethylbilane <=> Uroporphyrinogen III. Reaction R03165 (AFR_04780, AFR_18665, AFR_40170), as in step 6 of module M00121.
(6) Uroporphyrinogen III <=> Precorrin 2. 2 S-Adenosyl-L-methionine + Uroporphyrinogen III <=> 2 S-Adenosyl-L-homocysteine + Precorrin 2 (R03194, EC 2.1.1.107). Catalysed by uroporphyrin-III C-methyltransferase / precorrin-2 dehydrogenase / sirohydrochlorin ferrochelatase: AFR_07370; uroporphyrinogen III methyltransferase / synthase: AFR_40170.
(7) Precorrin 2 <=> Sirohydrochlorin. Precorrin 2 + NAD+ <=> Sirohydrochlorin + NADH + H+ (R03947, EC 1.3.1.76). Catalysed by uroporphyrin-III C-methyltransferase / precorrin-2 dehydrogenase / sirohydrochlorin ferrochelatase: AFR_07370.
(8) Sirohydrochlorin <=> Siroheme. Siroheme + 2 H+ <=> Fe2+ + Sirohydrochlorin (R02864, EC 4.99.1.4). Catalysed by uroporphyrin-III C-methyltransferase / precorrin-2 dehydrogenase / sirohydrochlorin ferrochelatase: AFR_07370.

[Glyoxylate cycle (module M00012, complete in this genome)]
(1) Acetyl-CoA + Oxaloacetate <=> Citrate. Citrate + CoA <=> Acetyl-CoA + H2O + Oxaloacetate (R00351, EC 2.3.3.1). Catalysed by citrate synthase: AFR_02200, AFR_03870, AFR_16665, AFR_16670, AFR_26960.
(2) Citrate <=> cis-Aconitate. Citrate <=> cis-Aconitate + H2O (R01325, EC 4.2.1.3). Catalysed by aconitate hydratase A / 2-methylisocitrate dehydratase: AFR_10930.
(3) cis-Aconitate <=> Isocitrate. Isocitrate <=> cis-Aconitate + H2O (R01900, EC 4.2.1.3). Catalysed by aconitate hydratase A / 2-methylisocitrate dehydratase: AFR_10930.
(4) Isocitrate <=> Glyoxylate. Isocitrate <=> Succinate + Glyoxylate (R00479, EC 4.1.3.1). Catalysed by isocitrate/methylisocitrate lyase: AFR_25790.
(5) Acetyl-CoA + Glyoxylate <=> (S)-Malate. (S)-Malate + CoA <=> Acetyl-CoA + H2O + Glyoxylate (R00472, EC 2.3.3.9). Catalysed by malate synthase: AFR_25795, AFR_31520.
(6) (S)-Malate <=> Oxaloacetate. (S)-Malate + NAD+ <=> Oxaloacetate + NADH + H+ (R00342, EC 1.1.1.37). Catalysed by malate dehydrogenase: AFR_05125.

[Threonine biosynthesis, aspartate => homoserine => threonine (module M00018, complete in this genome)]
(1) L-Aspartate <=> 4-Phospho-L-aspartate. ATP + L-Aspartate <=> ADP + 4-Phospho-L-aspartate (R00480, EC 2.7.2.4). Catalysed by aspartate kinase: AFR_41745.
(2) 4-Phospho-L-aspartate <=> L-Aspartate 4-semialdehyde. L-Aspartate 4-semialdehyde + Orthophosphate + NADP+ <=> 4-Phospho-L-aspartate + NADPH + H+ (R02291, EC 1.2.1.11). Catalysed by aspartate-semialdehyde dehydrogenase: AFR_09010, AFR_41740.
(3) L-Aspartate 4-semialdehyde <=> L-Homoserine. L-Homoserine + NAD+ <=> L-Aspartate 4-semialdehyde + NADH + H+ (R01773, EC 1.1.1.3). Catalysed by homoserine dehydrogenase: AFR_37485. Alternatively: L-Homoserine + NADP+ <=> L-Aspartate 4-semialdehyde + NADPH + H+ (R01775, EC 1.1.1.3). Catalysed by homoserine dehydrogenase: AFR_37485.
(4) L-Homoserine <=> O-Phospho-L-homoserine. ATP + L-Homoserine <=> ADP + O-Phospho-L-homoserine (R01771, EC 2.7.1.39). Catalysed by homoserine kinase: AFR_37455; homoserine kinase type II: AFR_22985.
(5) O-Phospho-L-homoserine <=> L-Threonine. O-Phospho-L-homoserine + H2O <=> L-Threonine + Orthophosphate (R01466, EC 4.2.3.1). Catalysed by threonine synthase: AFR_11275, AFR_18640, AFR_37480, AFR_40905.

[Lycopene biosynthesis, geranylgeranyl-PP => lycopene (module M00097, complete in this genome)]
(1) Geranylgeranyl diphosphate <=> Prephytoene diphosphate. 2 Geranylgeranyl diphosphate <=> Diphosphate + Prephytoene diphosphate (R02065, EC 2.5.1.32). Catalysed by 15-cis-phytoene synthase: AFR_00895.
(2) Prephytoene diphosphate <=> 15-cis-Phytoene. Prephytoene diphosphate <=> Diphosphate + 15-cis-Phytoene (R04218, EC 2.5.1.32). Catalysed by 15-cis-phytoene synthase: AFR_00895.
(3) 15-cis-Phytoene <=> 15,9'-dicis-Phytofluene. Reaction R09653. No gene is listed for this step.
(4) 15,9'-dicis-Phytofluene <=> 9,15,9'-tricis-zeta-Carotene. Reaction R09654. No gene is listed for this step.
(5) 9,15,9'-tricis-zeta-Carotene <=> 9,9'-dicis-zeta-Carotene. Reaction R09655. No gene is listed for this step.
(6) 9,9'-dicis-zeta-Carotene <=> 7,9,9'-tricis-Neurosporene. Reaction R09656. No gene is listed for this step.
(7) 7,9,9'-tricis-Neurosporene <=> 7,9,7',9'-tetracis-Lycopene. Reaction R09658. No gene is listed for this step.
(8) 7,9,7',9'-tetracis-Lycopene <=> Lycopene. Reaction R07512. No gene is listed for this step.
(9) From the product of step 2: 15-cis-Phytoene <=> all-trans-Phytofluene. 15-cis-Phytoene + Acceptor <=> all-trans-Phytofluene + Reduced acceptor (R09692, EC 1.3.99.28, 1.3.99.29, 1.3.99.31). Catalysed by phytoene desaturase: AFR_00885.
(10) all-trans-Phytofluene <=> all-trans-zeta-Carotene. all-trans-Phytofluene + Acceptor <=> all-trans-zeta-Carotene + Reduced acceptor (R04787, EC 1.3.99.28, 1.3.99.29, 1.3.99.31). Catalysed by phytoene desaturase: AFR_00885.
(11) all-trans-zeta-Carotene <=> all-trans-Neurosporene. all-trans-zeta-Carotene + Reduced acceptor + Oxygen <=> all-trans-Neurosporene + 2 H2O + Acceptor (R04798, EC 1.3.99.26, 1.3.99.28, 1.3.99.31). Catalysed by phytoene desaturase: AFR_00885.
(12) all-trans-Neurosporene <=> Lycopene. all-trans-Neurosporene + Reduced acceptor + Oxygen <=> Lycopene + Acceptor + 2 H2O (R04800, EC 1.3.99.26, 1.3.99.31). Catalysed by phytoene desaturase: AFR_00885.

[Ornithine-ammonia cycle (module M00978, complete in this genome)]
(1) Ammonia <=> L-Glutamine. ATP + L-Glutamate + Ammonia <=> ADP + Orthophosphate + L-Glutamine (R00253, EC 6.3.1.2). Catalysed by glutamine synthetase: AFR_09045, AFR_09115, AFR_10915, AFR_36055.
(2) L-Glutamine <=> Carbamoyl phosphate. 2 ATP + L-Glutamine + HCO3- + H2O <=> 2 ADP + Orthophosphate + L-Glutamate + Carbamoyl phosphate (R00575, EC 6.3.5.5). Catalysed by carbamoyl-phosphate synthase large subunit: AFR_30615; carbamoyl-phosphate synthase small subunit: AFR_30620.
(3) Carbamoyl phosphate <=> L-Citrulline. Carbamoyl phosphate + L-Ornithine <=> Orthophosphate + L-Citrulline (R01398, EC 2.1.3.3). Catalysed by ornithine carbamoyltransferase: AFR_30225.
(4) L-Citrulline <=> N-(L-Arginino)succinate. ATP + L-Citrulline + L-Aspartate <=> AMP + Diphosphate + N-(L-Arginino)succinate (R01954, EC 6.3.4.5). Catalysed by argininosuccinate synthase: AFR_30210.
(5) N-(L-Arginino)succinate <=> L-Arginine. N-(L-Arginino)succinate <=> Fumarate + L-Arginine (R01086, EC 4.3.2.1). Catalysed by argininosuccinate lyase: AFR_18480, AFR_30205.
(6) L-Arginine <=> CO2 + Ammonia. L-Arginine + 2 H2O <=> L-Ornithine + CO2 + 2 Ammonia (R13308, EC 3.5.3.27). Catalysed by arginine dihydrolase: AFR_37870, AFR_42610.

[Pantothenate biosynthesis, valine/L-aspartate => pantothenate (module M00119, complete in this genome)]
(1) L-Valine <=> 3-Methyl-2-oxobutanoic acid. Reaction R01214 (AFR_29675, AFR_36855), as in step 5 of module M00019.
(2) 3-Methyl-2-oxobutanoic acid <=> 2-Dehydropantoate. 5,10-Methylenetetrahydrofolate + 3-Methyl-2-oxobutanoic acid + H2O <=> Tetrahydrofolate + 2-Dehydropantoate (R01226, EC 2.1.2.11). Catalysed by 3-methyl-2-oxobutanoate hydroxymethyltransferase: AFR_09035.
(3) 2-Dehydropantoate <=> (R)-Pantoate. (R)-Pantoate + NADP+ <=> 2-Dehydropantoate + NADPH + H+ (R02472, EC 1.1.1.169). Catalysed by 2-dehydropantoate 2-reductase: AFR_27315.
(4) New starting compound: L-Aspartate <=> beta-Alanine. L-Aspartate <=> beta-Alanine + CO2 (R00489, EC 4.1.1.11). Catalysed by aspartate 1-decarboxylase: AFR_07895.
(5) (R)-Pantoate + beta-Alanine <=> Pantothenate. ATP + (R)-Pantoate + beta-Alanine <=> AMP + Diphosphate + Pantothenate (R02473, EC 6.3.2.1). Catalysed by pantoate--beta-alanine ligase: AFR_41390.

[Leucine biosynthesis, 2-oxoisovalerate => 2-oxoisocaproate (module M00432, complete in this genome)]
(1) 3-Methyl-2-oxobutanoic acid + Acetyl-CoA <=> alpha-Isopropylmalate. alpha-Isopropylmalate + CoA <=> Acetyl-CoA + 3-Methyl-2-oxobutanoic acid + H2O (R01213, EC 2.3.3.13). Catalysed by 2-isopropylmalate synthase: AFR_36835, AFR_41755.
(2) alpha-Isopropylmalate <=> (2R,3S)-3-Isopropylmalate. alpha-Isopropylmalate <=> 2-Isopropylmaleate + H2O (R03968, EC 4.2.1.33). Catalysed by 3-isopropylmalate/(R)-2-methylmalate dehydratase large subunit: AFR_36695; 3-isopropylmalate/(R)-2-methylmalate dehydratase small subunit: AFR_36690. Then: (2R,3S)-3-Isopropylmalate <=> 2-Isopropylmaleate + H2O (R04001, EC 4.2.1.33). Catalysed by 3-isopropylmalate/(R)-2-methylmalate dehydratase large subunit: AFR_36695; 3-isopropylmalate/(R)-2-methylmalate dehydratase small subunit: AFR_36690.
(3) (2R,3S)-3-Isopropylmalate => 4-Methyl-2-oxopentanoate. (2R,3S)-3-Isopropylmalate + NAD+ <=> (2S)-2-Isopropyl-3-oxosuccinate + NADH + H+ (R04426, EC 1.1.1.85). Catalysed by 3-isopropylmalate dehydrogenase: AFR_36860. Then: 4-Methyl-2-oxopentanoate + CO2 <=> (2S)-2-Isopropyl-3-oxosuccinate (R01652). Non-enzymatic.

[dTDP-L-Rha biosynthesis, Glc-1P => dTDP-L-Rha (module M00793, complete in this genome)]
(1) D-Glucose 1-phosphate <=> dTDP-glucose. dTTP + D-Glucose 1-phosphate <=> Diphosphate + dTDP-glucose (R02328, EC 2.7.7.24). Catalysed by glucose-1-phosphate thymidylyltransferase: AFR_16030.
(2) dTDP-glucose <=> dTDP-4-oxo-6-deoxy-D-glucose. dTDP-glucose <=> dTDP-4-oxo-6-deoxy-D-glucose + H2O (R06513, EC 4.2.1.46). Catalysed by dTDP-glucose 4,6-dehydratase: AFR_16035, AFR_26395, AFR_42500.
(3) dTDP-4-oxo-6-deoxy-D-glucose <=> dTDP-4-dehydro-beta-L-rhamnose (R06514, EC 5.1.3.13). Catalysed by dTDP-4-dehydrorhamnose 3,5-epimerase: AFR_16025.
(4) dTDP-4-dehydro-beta-L-rhamnose <=> dTDP-L-rhamnose. dTDP-L-rhamnose + NADP+ <=> dTDP-4-dehydro-beta-L-rhamnose + NADPH + H+ (R02777, EC 1.1.1.133). Catalysed by dTDP-4-dehydrorhamnose reductase: AFR_16040, AFR_30800.

[C10-C20 isoprenoid biosynthesis, bacteria (module M00364, complete in this genome)]
(1) Dimethylallyl diphosphate + Isopentenyl diphosphate <=> Geranyl diphosphate. Dimethylallyl diphosphate + Isopentenyl diphosphate <=> Diphosphate + Geranyl diphosphate (R01658, EC 2.5.1.1). Catalysed by geranylgeranyl diphosphate synthase, type I: AFR_00890, AFR_09720, AFR_22635.
(2) Geranyl diphosphate + Isopentenyl diphosphate <=> trans,trans-Farnesyl diphosphate. Geranyl diphosphate + Isopentenyl diphosphate <=> Diphosphate + trans,trans-Farnesyl diphosphate (R02003, EC 2.5.1.10). Catalysed by geranylgeranyl diphosphate synthase, type I: AFR_00890, AFR_09720, AFR_22635.
(3) trans,trans-Farnesyl diphosphate + Isopentenyl diphosphate <=> Geranylgeranyl diphosphate. trans,trans-Farnesyl diphosphate + Isopentenyl diphosphate <=> Diphosphate + Geranylgeranyl diphosphate (R02061, EC 2.5.1.29). Catalysed by geranylgeranyl diphosphate synthase, type I: AFR_00890, AFR_09720, AFR_22635.

[Riboflavin biosynthesis, plants and bacteria, GTP => riboflavin/FMN/FAD (module M00125, partly present)]
(1) GTP <=> 2,5-Diamino-6-(5-phospho-D-ribosylamino)pyrimidin-4(3H)-one. GTP + 4 H2O <=> Formate + 2,5-Diamino-6-(5-phospho-D-ribosylamino)pyrimidin-4(3H)-one + 2 Orthophosphate (R00425, EC 3.5.4.25). Catalysed by GTP cyclohydrolase II: AFR_08995, AFR_19715; 3,4-dihydroxy 2-butanone 4-phosphate synthase / GTP cyclohydrolase II: AFR_30510.
(2) 2,5-Diamino-6-(5-phospho-D-ribosylamino)pyrimidin-4(3H)-one <=> 5-Amino-6-(5'-phosphoribosylamino)uracil. 2,5-Diamino-6-(5-phospho-D-ribosylamino)pyrimidin-4(3H)-one + H2O <=> 5-Amino-6-(5'-phosphoribosylamino)uracil + Ammonia (R03459, EC 3.5.4.26). Catalysed by diaminohydroxyphosphoribosylaminopyrimidine deaminase / 5-amino-6-(5-phosphoribosylamino)uracil reductase: AFR_30520.
(3) 5-Amino-6-(5'-phosphoribosylamino)uracil <=> 5-Amino-6-(5'-phospho-D-ribitylamino)uracil. 5-Amino-6-(5'-phospho-D-ribitylamino)uracil + NADP+ <=> 5-Amino-6-(5'-phosphoribosylamino)uracil + NADPH + H+ (R03458, EC 1.1.1.193). Catalysed by diaminohydroxyphosphoribosylaminopyrimidine deaminase / 5-amino-6-(5-phosphoribosylamino)uracil reductase: AFR_30520.
(4) 5-Amino-6-(5'-phospho-D-ribitylamino)uracil <=> 5-Amino-6-(1-D-ribitylamino)uracil. Reaction R07280. No gene is listed for this step.
(5) New starting compound: D-Ribulose 5-phosphate <=> L-3,4-Dihydroxybutan-2-one 4-phosphate. D-Ribulose 5-phosphate <=> L-3,4-Dihydroxybutan-2-one 4-phosphate + Formate (R07281, EC 4.1.99.12). Catalysed by 3,4-dihydroxy 2-butanone 4-phosphate synthase / GTP cyclohydrolase II: AFR_30510.
(6) 5-Amino-6-(1-D-ribitylamino)uracil + L-3,4-Dihydroxybutan-2-one 4-phosphate <=> 6,7-Dimethyl-8-(D-ribityl)lumazine. 5-Amino-6-(1-D-ribitylamino)uracil + L-3,4-Dihydroxybutan-2-one 4-phosphate <=> 6,7-Dimethyl-8-(D-ribityl)lumazine + 2 H2O + Orthophosphate (R04457, EC 2.5.1.78). Catalysed by 6,7-dimethyl-8-ribityllumazine synthase: ribH (AFR_30505).
(7) 6,7-Dimethyl-8-(D-ribityl)lumazine <=> Riboflavin. 2 6,7-Dimethyl-8-(D-ribityl)lumazine <=> Riboflavin + 5-Amino-6-(1-D-ribitylamino)uracil (R00066, EC 2.5.1.9). Catalysed by riboflavin synthase: AFR_30515.
(8) Riboflavin <=> FMN. ATP + Riboflavin <=> ADP + FMN (R00549, EC 2.7.1.26). Catalysed by riboflavin kinase / FMN adenylyltransferase: AFR_35920.
(9) FMN <=> FAD. ATP + FMN <=> Diphosphate + FAD (R00161, EC 2.7.7.2). Catalysed by riboflavin kinase / FMN adenylyltransferase: AFR_35920.

[Lysine biosynthesis, DAP aminotransferase pathway, aspartate => lysine (module M00527, partly present)]
(1) L-Aspartate <=> 4-Phospho-L-aspartate. Reaction R00480 (AFR_41745), as in step 1 of module M00018.
(2) 4-Phospho-L-aspartate <=> L-Aspartate 4-semialdehyde. Reaction R02291 (AFR_09010, AFR_41740), as in step 2 of module M00018.
(3) L-Aspartate 4-semialdehyde <=> (2S,4S)-4-Hydroxy-2,3,4,5-tetrahydrodipicolinate. L-Aspartate 4-semialdehyde + Pyruvate <=> (2S,4S)-4-Hydroxy-2,3,4,5-tetrahydrodipicolinate + H2O (R10147, EC 4.3.3.7). Catalysed by 4-hydroxy-tetrahydrodipicolinate synthase: AFR_21635, AFR_35845.
(4) (2S,4S)-4-Hydroxy-2,3,4,5-tetrahydrodipicolinate <=> 2,3,4,5-Tetrahydrodipicolinate. 2,3,4,5-Tetrahydrodipicolinate + NAD+ + H2O <=> (2S,4S)-4-Hydroxy-2,3,4,5-tetrahydrodipicolinate + NADH + H+ (R04198, EC 1.17.1.8). Catalysed by 4-hydroxy-tetrahydrodipicolinate reductase: AFR_35895. Alternatively: 2,3,4,5-Tetrahydrodipicolinate + NADP+ + H2O <=> (2S,4S)-4-Hydroxy-2,3,4,5-tetrahydrodipicolinate + NADPH + H+ (R04199, EC 1.17.1.8). Catalysed by 4-hydroxy-tetrahydrodipicolinate reductase: AFR_35895.
(5) 2,3,4,5-Tetrahydrodipicolinate <=> LL-2,6-Diaminoheptanedioate. Reaction R07613. No gene is listed for this step.
(6) LL-2,6-Diaminoheptanedioate <=> meso-2,6-Diaminoheptanedioate (R02735, EC 5.1.1.7). Catalysed by diaminopimelate epimerase: dapF (AFR_35550).
(7) meso-2,6-Diaminoheptanedioate <=> L-Lysine. meso-2,6-Diaminoheptanedioate <=> L-Lysine + CO2 (R00451, EC 4.1.1.20). Catalysed by diaminopimelate decarboxylase: AFR_15940, AFR_18365, AFR_37490.

[Shikimate pathway, phosphoenolpyruvate + erythrose-4P => chorismate (module M00022, partly present)]
(1) Phosphoenolpyruvate + D-Erythrose 4-phosphate <=> 2-Dehydro-3-deoxy-D-arabino-heptonate 7-phosphate. Phosphoenolpyruvate + D-Erythrose 4-phosphate + H2O <=> 2-Dehydro-3-deoxy-D-arabino-heptonate 7-phosphate + Orthophosphate (R01826, EC 2.5.1.54). Catalysed by 3-deoxy-7-phosphoheptulonate synthase: AFR_03930, AFR_09650.
(2) 2-Dehydro-3-deoxy-D-arabino-heptonate 7-phosphate <=> 3-Dehydroquinate. 2-Dehydro-3-deoxy-D-arabino-heptonate 7-phosphate <=> 3-Dehydroquinate + Orthophosphate (R03083, EC 4.2.3.4). Catalysed by 3-dehydroquinate synthase: aroB (AFR_30660).
(3) 3-Dehydroquinate <=> 3-Dehydroshikimate. 3-Dehydroquinate <=> 3-Dehydroshikimate + H2O (R03084, EC 4.2.1.10). Catalysed by 3-dehydroquinate dehydratase II: AFR_30655.
(4) 3-Dehydroshikimate <=> Shikimate. Reaction R02413. No gene is listed for this step.
(5) Shikimate <=> Shikimate 3-phosphate. ATP + Shikimate <=> ADP + Shikimate 3-phosphate (R02412, EC 2.7.1.71). Catalysed by shikimate kinase: aroK (AFR_30680).
(6) Shikimate 3-phosphate <=> 5-O-(1-Carboxyvinyl)-3-phosphoshikimate. Phosphoenolpyruvate + Shikimate 3-phosphate <=> Orthophosphate + 5-O-(1-Carboxyvinyl)-3-phosphoshikimate (R03460, EC 2.5.1.19). Catalysed by 3-phosphoshikimate 1-carboxyvinyltransferase: AFR_09940, AFR_38140.
(7) 5-O-(1-Carboxyvinyl)-3-phosphoshikimate <=> Chorismate. 5-O-(1-Carboxyvinyl)-3-phosphoshikimate <=> Chorismate + Orthophosphate (R01714, EC 4.2.3.5). Catalysed by chorismate synthase: AFR_30685.

[Tryptophan biosynthesis, chorismate => tryptophan (module M00023, partly present)]
(1) Chorismate <=> Anthranilate. Chorismate + Ammonia <=> Anthranilate + Pyruvate + H2O (R00985, EC 4.1.3.27). Catalysed by anthranilate synthase component I: AFR_10290. Alternatively: Chorismate + L-Glutamine <=> Anthranilate + Pyruvate + L-Glutamate (R00986, EC 4.1.3.27). Catalysed by anthranilate synthase component I: AFR_10290.
(2) Anthranilate <=> N-(5-Phospho-D-ribosyl)anthranilate. N-(5-Phospho-D-ribosyl)anthranilate + Diphosphate <=> Anthranilate + 5-Phospho-alpha-D-ribose 1-diphosphate (R01073, EC 2.4.2.18). Catalysed by anthranilate phosphoribosyltransferase: trpD (AFR_09405).
(3) N-(5-Phospho-D-ribosyl)anthranilate <=> 1-(2-Carboxyphenylamino)-1-deoxy-D-ribulose 5-phosphate (R03509, EC 5.3.1.24). Catalysed by phosphoribosyl isomerase A: AFR_10135.
(4) 1-(2-Carboxyphenylamino)-1-deoxy-D-ribulose 5-phosphate <=> Indoleglycerol phosphate. 1-(2-Carboxyphenylamino)-1-deoxy-D-ribulose 5-phosphate <=> Indoleglycerol phosphate + CO2 + H2O (R03508, EC 4.1.1.48). Catalysed by indole-3-glycerol phosphate synthase: AFR_10305.
(5) Indoleglycerol phosphate <=> L-Tryptophan. L-Serine + Indoleglycerol phosphate <=> L-Tryptophan + D-Glyceraldehyde 3-phosphate + H2O (R02722, EC 4.2.1.20). Catalysed by tryptophan synthase alpha chain: trpA (AFR_10315), AFR_20255; tryptophan synthase beta chain: AFR_10310, AFR_20260; tryptophan synthase beta chain: AFR_16135.

[Ubiquinone biosynthesis, prokaryotes, chorismate (+ polyprenyl-PP) => ubiquinol (module M00117, partly present)]
(1) Chorismate <=> 4-Hydroxybenzoate. Reaction R01302. No gene is listed for this step.
(2) 4-Hydroxybenzoate + all-trans-Polyprenyl diphosphate <=> 4-Hydroxy-3-polyprenylbenzoate. all-trans-Polyprenyl diphosphate + 4-Hydroxybenzoate <=> 4-Hydroxy-3-polyprenylbenzoate + Diphosphate (R05000, EC 2.5.1.39). Catalysed by 4-hydroxybenzoate polyprenyltransferase: ubiA (AFR_01405).
(3) 4-Hydroxy-3-polyprenylbenzoate <=> 2-Polyprenylphenol. 2-Polyprenylphenol + CO2 <=> 4-Hydroxy-3-polyprenylbenzoate (R04985, EC 4.1.1.98). Catalysed by 4-hydroxy-3-polyprenylbenzoate decarboxylase: AFR_01400; flavin prenyltransferase: AFR_01420.
(4) 2-Polyprenylphenol <=> 2-Polyprenyl-6-hydroxyphenol. Reaction R08768. No gene is listed for this step.
(5) 2-Polyprenyl-6-hydroxyphenol <=> 2-Polyprenyl-6-methoxyphenol. 2-Polyprenyl-6-hydroxyphenol + S-Adenosyl-L-methionine <=> 2-Polyprenyl-6-methoxyphenol + S-Adenosyl-L-homocysteine (R08769, EC 2.1.1.222). Catalysed by 2-polyprenyl-6-hydroxyphenyl methylase / 3-demethylubiquinone-9 3-methyltransferase: AFR_41305.
(6) 2-Polyprenyl-6-methoxyphenol <=> 2-Methoxy-6-all-trans-polyprenyl-1,4-benzoquinol. Reaction R12658. No gene is listed for this step.
(7) 2-Methoxy-6-all-trans-polyprenyl-1,4-benzoquinol <=> 5-Methoxy-2-methyl-3-(all-trans-polyprenyl)benzene-1,4-diol. S-Adenosyl-L-methionine + 2-Methoxy-6-all-trans-polyprenyl-1,4-benzoquinol <=> S-Adenosyl-L-homocysteine + 5-Methoxy-2-methyl-3-(all-trans-polyprenyl)benzene-1,4-diol (R09737, EC 2.1.1.201). Catalysed by demethylmenaquinone methyltransferase / 2-methoxy-6-polyprenyl-1,4-benzoquinol methylase: AFR_01640.
(8) 5-Methoxy-2-methyl-3-(all-trans-polyprenyl)benzene-1,4-diol <=> 3-Demethylubiquinol. Reaction R12067. No gene is listed for this step.
(9) 3-Demethylubiquinol <=> Ubiquinol. S-Adenosyl-L-methionine + 3-Demethylubiquinol <=> S-Adenosyl-L-homocysteine + Ubiquinol (R12657, EC 2.1.1.64). Catalysed by 2-polyprenyl-6-hydroxyphenyl methylase / 3-demethylubiquinone-9 3-methyltransferase: AFR_41305.

[Trehalose biosynthesis, D-glucose-1P => trehalose (module M00565, partly present)]
(1) D-Glucose 1-phosphate <=> ADP-glucose. ATP + D-Glucose 1-phosphate <=> Diphosphate + ADP-glucose (R00948, EC 2.7.7.27). Catalysed by glucose-1-phosphate adenylyltransferase: glgC (AFR_21020).
